One subsystem of LF_bin_28_pep (JianfengLiu1/Biohydrogen_GEMs_iMeta), a genome-scale metabolic model of an organism or community that the file does not name: 10 reactions and 5 genes.
The model file names no subsystems; reactions are grouped by the subsystem or pathway that their identifiers have in BiGG, VMH, KEGG or MetaCyc, so a group may be only a fragment of its pathway.

reaction | equation | compartment | EC | gene rule | PMID
ATP:GTP 3'-diphosphotransferase | ATP + GTP → AMP + Guanosine 3'-diphosphate 5'-triphosphate + H+ | cytosol | 2.7.6.5 | LF_bin_28_GM000981 | -
6-hydroxymethyl-dihydropterin pyrophosphokinase | 6-hydroxymethyl dihydropterin + ATP → 6-hydroxymethyl-dihydropterin pyrophosphate + AMP + H+ | cytosol | - | - | -
Lipoate-ATP adenylate transferase | ATP + H+ + Lipoate → Lipoyl-AMP + Diphosphate | cytosol | - | LF_bin_28_GM000463 | -
Nucleotide phosphatase | Nicotinate D-ribonucleoside + Phosphate ⇌ Nicotinate + Alpha-D-Ribose 1-phosphate + H+ | cytosol | - | - | -
Riboflavin kinase | ATP + Riboflavin C17H20N4O6 → ADP + FMN C17H19N4O9P + H+ | cytosol | - | LF_bin_28_GM000624 | -
FMN adenylyltransferase | ATP + FMN C17H19N4O9P + H+ → FAD + Diphosphate | cytosol | - | LF_bin_28_GM000624 | -
Superoxide dismutase | 2 Superoxide anion + 2 H+ → Hydrogen peroxide + O2 | cytosol | - | LF_bin_28_GM001144 | -
Glycine-cleavage complex | GcvH N6-(lipoyl)lysine + Glycine + H+ → CO2 + S-Aminomethyldihydrolipoylprotein (gcvH) | cytosol | - | LF_bin_28_GM001153 | -
Glycine cleavage complex | S-Aminomethyldihydrolipoylprotein (gcvH) + 5,6,7,8-Tetrahydrofolate → Dihydrolipolprotein (gcvH) + 5,10-Methylenetetrahydrofolate + Ammonium | cytosol | - | LF_bin_28_GM001153 | -
Glycine-cleavage complex | Dihydrolipolprotein (gcvH) + NAD+ ⇌ GcvH N6-(lipoyl)lysine + H+ + NADH | cytosol | - | LF_bin_28_GM001153 | -

Genes: LF_bin_28_GM000624, LF_bin_28_GM001153, LF_bin_28_GM000981, LF_bin_28_GM000463, LF_bin_28_GM001144

Subsystem: Cofactor and Prosthetic Group Metabolism